Glycolysis in an organism or community that the file does not name
Subsystem of P1_D1 (Mvgnu/glyclact), a genome-scale metabolic model of an organism or community that the file does not name. It holds 3 reactions and 2 genes.
The model file names no subsystems; reactions are grouped by the subsystem or pathway that their identifiers have in BiGG, VMH, KEGG or MetaCyc, so a group may be only a fragment of its pathway.

- 2-Dehydro-D-gluconate + ATP + 2 H+ → 6-Phospho-2-dehydro-D-gluconate + ADP in the cytosol. Dehydrogluconokinase (EC 2.7.1.13), encoded by LEKOLBFH_01555.
- 6-Phospho-2-dehydro-D-gluconate + Nicotinamide adenine dinucleotide phosphate - reduced ⇌ 6-Phospho-D-gluconate + 2 H+ + Nicotinamide adenine dinucleotide phosphate in the cytosol. Phosphogluconate 2 dehydrogenase (EC 1.1.1.43), no gene assigned.
- D-Gluconate [periplasm] + Ubiquinone-8 [cytosol] ⇌ 2-Dehydro-D-gluconate [periplasm] + Ubiquinol-8 [cytosol]. Gluconate 2 dehydrogenase  periplasm, encoded by LEKOLBFH_00019.